Carbon fixation in photosynthetic organisms in an organism or community that the file does not name
Subsystem of GEM_ADVE_OB3b_pMMO_DC (junwony/OB3b_GEM), a genome-scale metabolic model of an organism or community that the file does not name. It holds 3 reactions and 3 genes.
The model file names no subsystems; reactions are grouped by the subsystem or pathway that their identifiers have in BiGG, VMH, KEGG or MetaCyc, so a group may be only a fragment of its pathway.

1. ATP:D-ribulose-5-phosphate 1-phosphotransferase (rxn01111_c0), EC 2.7.1.19
   ATP + D-Ribulose5-phosphate <=> ADP + H+ + D-Ribulose 1,5-bisphosphate  (cytosol)
   Genes: ADVE02_v2_11245

2. Sedoheptulose 1,7-bisphosphate D-glyceraldehyde-3-phosphate-lyase (rxn01334_c0), EC 4.1.2.13, 4.1.2.-
   Sedoheptulose 1,7-bisphosphate <=> Glycerone-phosphate + D-Erythrose4-phosphate  (cytosol)
   Genes: ADVE02_v2_11247

3. D-Fructose 6-phosphate:D-glyceraldehyde-3-phosphate glycolaldehyde transferase (rxn00785_c0), EC 2.2.1.1
   D-fructose-6-phosphate + Glyceraldehyde3-phosphate <=> D-Xylulose5-phosphate + D-Erythrose4-phosphate  (cytosol)
   Genes: ADVE02_v2_11246